Vancomycin resistance - Enterobacter hormaechei subsp. xiangfangensis
KEGG pathway exf01502
Organism: Enterobacter hormaechei subsp. xiangfangensis (Prokaryotes > Bacteria > Enterobacteria > Enterobacter)
Projected from a reference pathway through KEGG orthologs, so not all of it need apply to this organism.
Class: Human Diseases > Drug resistance: antimicrobial

[Genes]
  BFV63_11310: D-alanyl-D-alanine dipeptidase [K08641; EC 3.4.13.22]
  ddl (BFV63_03650): D-alanine--D-alanine ligase [K01921; EC 6.3.2.4]
  BFV63_04650: D-alanine--D-alanine ligase A [K01921; EC 6.3.2.4]
  BFV63_01565: alanine racemase [K01775; EC 5.1.1.1]
  BFV63_12955: alanine racemase [K01775; EC 5.1.1.1]
  BFV63_03620: UDP-N-acetylmuramoyl-tripeptide--D-alanyl-D-alanine ligase [K01929; EC 6.3.2.10]
  BFV63_03625: phospho-N-acetylmuramoyl-pentapeptide-transferase [K01000; EC 2.7.8.13]
  BFV63_03640: undecaprenyldiphospho-muramoylpentapeptide beta-N-acetylglucosaminyltransferase [K02563; EC 2.4.1.227]
